De Novo Triacylglycerol Biosynthesis TG(18:0/18:1(11Z)/18:4(6Z,9Z,12Z,15Z)) (SMP0074576, PW075592)

Organism: Bos taurus
Category: Metabolic

Reactions and transport:
1. NADH + Dihydroxyacetone phosphate + Hydrogen Ion => NAD + Glycerol 3-phosphate; catalyst: Glycerol-3-phosphate dehydrogenase [NAD(+)], cytoplasmic (GPD1)
2. Stearoyl-CoA + Glycerol 3-phosphate => Coenzyme A + LPA(18:0/0:0); catalyst: Dihydroxyacetone phosphate acyltransferase (GNPAT)
3. Transport: LPA(18:0/0:0) [Mitochondrial Outer Membrane] => LPA(18:0/0:0) [Endoplasmic Reticulum Membrane]
4. LPA(18:0/0:0) + cis-Vaccenoyl-CoA => Coenzyme A + PA(18:0/18:1(11Z)); catalyst: 1-acyl-sn-glycerol-3-phosphate acyltransferase alpha (AGPAT1)
5. Water + PA(18:0/18:1(11Z)) => DG(18:0/18:1(11Z)/0:0) + Phosphate; catalyst: Lipin 1 (LPIN1)
6. DG(18:0/18:1(11Z)/0:0) + Stearidonoyl-CoA => Coenzyme A + TG(18:0/18:1(11Z)/18:4(6Z,9Z,12Z,15Z)); catalyst: Diacylglycerol O-acyltransferase 1 (DGAT1)

Linked pathways:
Glycolysis via Dihydroxyacetone phosphate

Proteins:
Glycerol-3-phosphate dehydrogenase [NAD(+)], cytoplasmic (GPD1, Q5EA88); Dihydroxyacetone phosphate acyltransferase (GNPAT, A4IF87); Lipin 1 (LPIN1, E1BPE8); Diacylglycerol O-acyltransferase 1 (DGAT1, Q8MK44); 1-acyl-sn-glycerol-3-phosphate acyltransferase alpha (AGPAT1, Q95JH2)

Metabolites:
Coenzyme A; DG(18:0/18:1(11Z)/0:0); Dihydroxyacetone phosphate; Glycerol 3-phosphate; Hydrogen Ion; LPA(18:0/0:0); NAD; NADH; PA(18:0/18:1(11Z)); Phosphate; Stearidonoyl-CoA; Stearoyl-CoA; TG(18:0/18:1(11Z)/18:4(6Z,9Z,12Z,15Z)); Water; cis-Vaccenoyl-CoA

Description:
A triglyceride (TG, triacylglycerol, TAG, or triacylglyceride) is an ester derived from glycerol and three fatty acids. Triglycerides are the main constituents of body fat in humans and other animals, as well as vegetable fat. They are also present in the blood to enable the bidirectional transference of adipose fat and blood glucose from the liver, and are a major component of human skin oils (Wikipedia). De novo biosynthesis of triglycerides is also known as the phosphatidic acid pathway, and it is mainly associated with the liver and adipose tissue. All membrane-localized enzymes are coloured dark green in the image. First, dihydroxyacetone phosphate (or glycerone phosphate) from glycolysis is used by the cytosolic enzyme glycerol-3-phosphate dehydrogenase [NAD(+)] to synthesize sn-glycerol 3-phosphate. Second, the mitochondrial outer membrane enzyme glycerol-3-phosphate acyltransferase esterifies an acyl-group to the sn-1 position of sn-glycerol 3-phosphate to form 1-acyl-sn-glycerol 3-phosphate (lysophosphatidic acid or LPA). The next three steps are localized to the endoplasmic reticulum membrane. The enzyme 1-acyl-sn-glycerol-3-phosphate acyltransferase converts LPA into phosphatidic acid (1,2-diacyl-sn-glycerol 3-phosphate) by esterifying an acyl-group to the sn-2 position of the glycerol backbone. Next, magnesium-dependent phosphatidate phosphatase catalyzes the conversion of phosphatidic acid into diacylglycerol. Last, the enzyme diacylglycerol O-acyltransferase synthesizes triacylglycerol from diacylglycerol and a fatty acyl-CoA.